KBase model GCF_001043175.1: Porphyrin and chlorophyll metabolism
Organism: Marinobacter psychrophilus
30 reactions and 25 genes.
The model file names no subsystems; reactions are grouped by the subsystem or pathway that their identifiers have in BiGG, VMH, KEGG or MetaCyc, so a group may be only a fragment of its pathway.

1. Uroporphyrinogen I carboxy-lyase (rxn03384_c0), EC 4.1.1.37
   4 H+ + UroporphyrinogenI <-> 4 CO2 + CoproporphyrinogenI  (cytosol)
   Genes: ABA45_RS03680

2. 5-aminolevulinate hydro-lyase (adding 5-aminolevulinate and cyclizing; porphobilinogen-forming) (rxn00029_c0), EC 4.2.1.24
   2 5-Aminolevulinate -> 2 H2O + H+ + Porphobilinogen  (cytosol)
   Genes: ABA45_RS16790

3. porphobilinogen:(4-[2-carboxyethyl]-3-[carboxymethyl]pyrrol-2-yl)methyltransferase (hydrolysing) (rxn00060_c0), EC 2.5.1.61, 4.3.1.8
   H2O + 4 Porphobilinogen -> 4 NH3 + Hydroxymethylbilane  (cytosol)
   Genes: ABA45_RS02610

4. Hydroxymethylbilane hydro-lyase(cyclizing) (rxn02264_c0), EC 4.2.1.75
   Hydroxymethylbilane <-> H2O + UroporphyrinogenIII  (cytosol)
   Genes: ABA45_RS02605

5. Uroporphyrinogen-III carboxy-lyase (rxn02288_c0), EC 4.1.1.37
   4 H+ + UroporphyrinogenIII <-> 4 CO2 + CoproporphyrinogenIII  (cytosol)
   Genes: ABA45_RS03680

6. coproporphyrinogen-III:S-adenosyl-L-methionine oxidoreductase(decarboxylating) (rxn04704_c0), EC 1.3.98.3, 1.3.99.22
   2 S-Adenosyl-L-methionine + CoproporphyrinogenIII <-> 2 CO2 + 2 L-Methionine + ProtoporphyrinogenIX + 2 5'-Deoxyadenosine  (cytosol)
   Genes: ABA45_RS14915

7. Coproporphyrinogen:oxygen oxidoreductase(decarboxylating) (rxn02303_c0), EC 1.3.3.3
   O2 + 2 H+ + CoproporphyrinogenIII <-> 2 H2O + 2 CO2 + ProtoporphyrinogenIX  (cytosol)
   Genes: ABA45_RS00215

8. Protoporphyrinogen-IX:oxygen oxidoreductase (rxn02304_c0), EC 1.3.3.4
   3 O2 + 2 ProtoporphyrinogenIX -> 6 H2O + 2 Protoporphyrin  (cytosol)

9. protoheme ferro-lyase (protoporphyrin-forming) (rxn00224_c0), EC 4.99.1.1
   Protoporphyrin + Fe2+ <-> Heme + 2 H+  (cytosol)
   Genes: ABA45_RS09840

10. protoheme IX farnesyltransferase (rxn08707_c0), EC 2.5.1.-
   H2O + Heme + Farnesyldiphosphate <-> PPi + H+ + hemeO  (cytosol)
   Genes: ABA45_RS00325

11. L-threonine-O-3-phosphate carboxy-lyase (rxn04385_c0), EC 4.1.1.81
   H+ + L-Threonine phosphate -> CO2 + (R)-1-Aminopropan-2-yl phosphate  (cytosol)
   Genes: ABA45_RS00830

12. adenosylcobyric acid:(R)-1-aminopropan-2-yl phosphate ligase (rxn04384_c0), EC 6.3.1.10
   ATP + (R)-1-Aminopropan-2-yl phosphate + Adenosylcobyric acid <-> ADP + Phosphate + H+ + Adenosyl cobinamide phosphate  (cytosol)
   Genes: ABA45_RS00825

13. Adenosyl cobinamide kinase (rxn03536_c0), EC 2.7.1.156
   ATP + Adenosyl cobinamide <-> ADP + H+ + Adenosyl cobinamide phosphate  (cytosol)
   Genes: ABA45_RS00820

14. Adenosyl cobinamide phosphate guanyltransferase (rxn03537_c0), EC 2.7.7.62
   GTP + Adenosyl cobinamide phosphate <-> PPi + H+ + Adenosylcobinamide-GDP  (cytosol)
   Genes: ABA45_RS00820

15. Adenosylcobalamin 5'-phosphate synthase (rxn03538_c0), EC 2.7.8.26
   alpha-Ribazole + Adenosylcobinamide-GDP <-> H+ + GMP + Calomide  (cytosol)
   Genes: ABA45_RS00990

16. rxn04413 (rxn04413_c0), EC 2.7.1.156
   GTP + Adenosyl cobinamide <-> GDP + H+ + Adenosyl cobinamide phosphate  (cytosol)
   Genes: ABA45_RS00820

17. (S)-4-Amino-5-oxopentanoate 4,5-aminomutase (rxn01629_c0), EC 5.4.3.8
   5-Aminolevulinate <-> L-Glutamate1-semialdehyde  (cytosol)
   Genes: ABA45_RS07650 and ABA45_RS03020

18. L-glutamate-semialdehyde: NADP+ oxidoreductase(L-glutamyl-tRNA(Glu)-forming) (rxn06591_c0), EC 1.2.1.70
   NADPH + H+ + L-Glutamyl-tRNA-Glu <-> NADP + L-Glutamate1-semialdehyde + tRNA-Glu  (cytosol)
   Genes: ABA45_RS04490

19. L-Glutamate:tRNA(Glu) ligase (AMP-forming) (rxn06937_c0), EC 6.1.1.17, 6.1.1.24
   ATP + L-Glutamate + tRNA-Glu -> PPi + AMP + H+ + L-Glutamyl-tRNA-Glu  (cytosol)
   Genes: ABA45_RS11695

20. ATP:cobinamide Cobeta-adenosyltransferase (rxn05029_c0), EC 2.5.1.17
   ATP + H+ + Cobinamide <-> Triphosphate + Adenosyl cobinamide  (cytosol)
   Genes: ABA45_RS00865

21. ATP:cob(I)yrinic acid-a,c-diamide Cobeta-adenosyltransferase (rxn03535_c0), EC 2.5.1.17
   ATP + H+ + Cob(I)yrinate diamide <-> Triphosphate + Adenosyl cobyrinate diamide  (cytosol)
   Genes: ABA45_RS00865

22. adenosylcobyric acid synthase (glutamine-hydrolysing) (rxn03540_c0), EC 6.3.5.10
   4 H2O + 4 ATP + 4 L-Glutamine + Adenosyl cobyrinate diamide <-> 4 ADP + 4 Phosphate + 4 L-Glutamate + 4 H+ + Adenosylcobyric acid  (cytosol)
   Genes: ABA45_RS00870 and ABA45_RS10535

23. cobyrinate:L-glutamine amido-ligase (ADP-forming) (rxn06979_c0), EC 6.3.5.11
   2 H2O + 2 ATP + 2 L-Glutamine + Cobyrinate <-> 2 ADP + 2 Phosphate + 2 L-Glutamate + 2 H+ + Cob(II)yrinate diamide  (cytosol)
   Genes: ABA45_RS04640

24. cob(II)yrinic acid-a,c-diamide:FMN oxidoreductase (rxn11650_c0), EC 1.16.8.1
   FMNH2 + 2 Cob(II)yrinate diamide <-> FMN + 3 H+ + 2 Cob(I)yrinate diamide  (cytosol)
   Genes: ABA45_RS00875

25. adenosylcobyric acid:(R)-1-aminopropan-2-ol ligase (ADP-forming) (rxn05054_c0), EC 6.3.1.10
   ATP + 1-Aminopropan-2-ol + Adenosylcobyric acid <-> ADP + Phosphate + H+ + Adenosyl cobinamide  (cytosol)
   Genes: ABA45_RS00825

26. Nicotinate-nucleotide:dimethylbenzimidazole phospho-D-ribosyltransferase (rxn02897_c0), EC 2.4.2.21
   Nicotinate ribonucleotide + Dimethylbenzimidazole <-> H+ + Niacin + alpha-Ribazole 5'-phosphate  (cytosol)
   Genes: ABA45_RS00815

27. alpha-ribazole 5-phosphate phosphatase (rxn03150_c0), EC 3.1.3.73
   H2O + alpha-Ribazole 5'-phosphate -> Phosphate + alpha-Ribazole  (cytosol)
   Genes: ABA45_RS00810

28. S-Adenosyl-L-methionine:uroporphyrin-III C-methyltransferase (rxn02056_c0), EC 4.99.1.4
   2 H+ + Siroheme <-> Sirohydrochlorin + Fe2+  (cytosol)
   Genes: ABA45_RS06860

29. Fe(II):oxygen oxidoreductase (rxn00056_c0), EC 1.16.3.1
   O2 + 4 H+ + 4 Fe2+ <-> 2 H2O + 4 fe3  (cytosol)
   Genes: ABA45_RS16480

30. S-Adenosyl-L-methionine:uroporphyrin-III C-methyltransferase (rxn02774_c0), EC 1.3.1.76
   NAD + Precorrin 2 -> NADH + 2 H+ + Sirohydrochlorin  (cytosol)